Lipopolysaccharide biosynthesis in an organism or community that the file does not name
Subsystem of bin4.mdl (vicru93/Community-scale-metabolic-modelling-in-AD), a genome-scale metabolic model of an organism or community that the file does not name. It holds 18 reactions and 23 genes.
The model file names no subsystems; reactions are grouped by the subsystem or pathway that their identifiers have in BiGG, VMH, KEGG or MetaCyc, so a group may be only a fragment of its pathway.

1. D-glycero-beta-D-manno-heptose-7-phosphate aldose-ketose-isomerase, EC 5.3.1.28
   Sedoheptulose7-phosphate <=> D-Glycero-D-manno-heptose7-phosphate  (cytosol)
   Genes: Acholeplasmataceae_bacterium.CDS.613 and Acholeplasmataceae_bacterium.CDS.613_mRNA

2. ATP:D-glycero-beta-D-manno-heptose 7-phosphate 1-phosphotransferase, EC 2.7.1.167
   ATP + D-Glycero-D-manno-heptose7-phosphate => ADP + H+ + D-Glycero-D-manno-heptose1-7-bisphosphate  (cytosol)
   Genes: Acholeplasmataceae_bacterium.CDS.612 or Acholeplasmataceae_bacterium.CDS.612

3. D-glycero-beta-D-manno-heptose 1,7-bisphosphate 7-phosphohydrolase, EC 3.1.3.82
   H2O + D-Glycero-D-manno-heptose1-7-bisphosphate => Phosphate + D-Glycero-D-manno-heptose1-phosphate  (cytosol)
   Genes: Acholeplasmataceae_bacterium.CDS.610 and Acholeplasmataceae_bacterium.CDS.610_mRNA

4. ATP:D-glycero-beta-D-manno-heptose 1-phosphate adenylyltransferase, EC 2.7.7.70
   ATP + D-Glycero-D-manno-heptose1-phosphate => PPi + ADP-D-glycero-D-manno-heptose  (cytosol)
   Genes: Acholeplasmataceae_bacterium.CDS.612 or Acholeplasmataceae_bacterium.CDS.612

5. ADP-D-glycero-D-manno-heptose 6-epimerase, EC 5.1.3.20
   ADP-D-glycero-D-manno-heptose <=> ADP-L-glycero-D-manno-heptose  (cytosol)
   Genes: Acholeplasmataceae_bacterium.CDS.611 and Acholeplasmataceae_bacterium.CDS.611_mRNA

6. (R)-3-Hydroxytetradecanoly-[acyl-carrier-protein]:UDP-N-acetyl-glucosamine 3-O-(3-hydroxytetradecanoyl)transferase, EC 2.3.1.129
   UDP-N-acetylglucosamine + H+ + HMA => UDP-3-O-(beta-hydroxymyristoyl)-N-acetylglucosamine + ACP  (cytosol)
   Genes: Acholeplasmataceae_bacterium.CDS.1534_mRNA and Acholeplasmataceae_bacterium.CDS.1037 and Acholeplasmataceae_bacterium.CDS.1623 and Acholeplasmataceae_bacterium.CDS.1623_mRNA and Acholeplasmataceae_bacterium.CDS.1037_mRNA and Acholeplasmataceae_bacterium.CDS.1534

7. UDP-3-O-[(3R)-3-hydroxymyristoyl]-N-acetylglucosamine amidohydrolase, EC 3.5.1.108
   H2O + UDP-3-O-(beta-hydroxymyristoyl)-N-acetylglucosamine <=> Acetate + UDP-3-O-(beta-hydroxymyristoyl)-D-glucosamine  (cytosol)
   Genes: Acholeplasmataceae_bacterium.CDS.1621

8. (3R)-3-hydroxymyristoyl-[acyl-carrier protein]:UDP-3-O-[(3R)-3-hydroxymyristoyl]-alpha-D-glucosamine N-acetyltransferase, EC 2.3.1.191
   UDP-3-O-(beta-hydroxymyristoyl)-D-glucosamine + HMA => UDP-2,3-bis(3-hydroxytetradecanoyl)glucosamine + ACP  (cytosol)
   Genes: Acholeplasmataceae_bacterium.CDS.1605 and Acholeplasmataceae_bacterium.CDS.497

9. UDP-2,3-bis(3-hydroxytetradecanoyl)glucosamine:2,3-bis-(3-hydroxytetradecanoyl)-alpha-D-glucosaminyl-1-phosphate 2,3-bis(3-hydroxytetradecanoyl)-glucosaminyltransferase, EC 2.4.1.182
   UDP-2,3-bis(3-hydroxytetradecanoyl)glucosamine + Lipid X <=> UDP + Lipid A disaccharide  (cytosol)
   Genes: Acholeplasmataceae_bacterium.CDS.991_mRNA and Acholeplasmataceae_bacterium.CDS.991

10. ATP:2,3,2',3'-tetrakis(3-hydroxytetradecanoyl)-D-glucosaminyl-beta-D-1,6-glucosaminyl-alpha-phosphate 4-O'-phosphotransferase, EC 2.7.1.130
   ATP + Lipid A disaccharide => ADP + H+ + Lipid IV(A)  (cytosol)
   Genes: Acholeplasmataceae_bacterium.CDS.989

11. CMP-3-deoxy-D-manno-oct-2-ulosonate:lipid IVA 3-deoxy-D-manno-oct-2-ulosonate transferase, EC 2.4.99.12
   CMP-KDO + Lipid IV(A) <=> CMP + H+ + KDO-lipid IV(A)  (cytosol)
   Genes: Acholeplasmataceae_bacterium.CDS.989

12. CMP-3-deoxy-D-manno-oct-2-ulosonate:(KDO)-lipid IVA 3-deoxy-D-manno-oct-2-ulosonate transferase, EC 2.4.99.13
   CMP-KDO + KDO-lipid IV(A) <=> CMP + H+ + kdo2-lipid iva  (cytosol)
   Genes: Acholeplasmataceae_bacterium.CDS.989

13. Endotoxin Synthesis (lauroyl transferase), EC 2.3.1.-, 2.3.1.241
   kdo2-lipid iva + Dodecanoyl-ACP => Lauroyl-KDO2-lipid IV(A) + ACP  (cytosol)
   Genes: (Acholeplasmataceae_bacterium.CDS.1362_mRNA and Acholeplasmataceae_bacterium.CDS.1362) or Acholeplasmataceae_bacterium.CDS.1362

14. UDP-2,3-bis[(3R)-3-hydroxymyristoyl]-alpha-D-glucosamine 2,3-bis[(3R)-3-hydroxymyristoyl]-beta-D-glucosaminyl 1-phosphate phosphohydrolase, EC 3.6.1.54
   H2O + UDP-2,3-bis(3-hydroxytetradecanoyl)glucosamine => 2 H+ + UMP + Lipid X  (cytosol)
   Genes: Acholeplasmataceae_bacterium.CDS.1535_mRNA and Acholeplasmataceae_bacterium.CDS.1535

15. D-glycero-alpha-D-manno-heptose 7-phosphate aldose-ketose-isomerase, EC 5.3.1.28
   Sedoheptulose7-phosphate <=> (5R)-5-[(1R)-1-hydroxy-2-(phosphonatooxy)ethyl]-alpha-D-lyxopyranose  (cytosol)
   Genes: Acholeplasmataceae_bacterium.CDS.613 and Acholeplasmataceae_bacterium.CDS.613_mRNA

16. phosphoenolpyruvate:D-arabinose-5-phosphate C-(1-carboxyvinyl)transferase (phosphate-hydrolysing, 2-carboxy-2-oxoethyl-forming), EC 2.5.1.55, 4.1.2.16
   H2O + Phosphoenolpyruvate + D-Arabinose5-phosphate => 3-Deoxy-D-manno-octulosonate8-phosphate + Phosphate  (cytosol)

17. 3-Deoxy-D-manno-octulosonate-8-phosphate 8-phosphohydrolase, EC 3.1.3.45
   H2O + 3-Deoxy-D-manno-octulosonate8-phosphate => KDO + Phosphate  (cytosol)

18. CTP:3-deoxy-D-manno-octulosonate cytidylyltransferase, EC 2.7.7.38
   CTP + KDO => PPi + H+ + CMP-KDO  (cytosol)

Genes: Acholeplasmataceae_bacterium.CDS.989, Acholeplasmataceae_bacterium.CDS.612, Acholeplasmataceae_bacterium.CDS.610, Acholeplasmataceae_bacterium.CDS.610_mRNA, Acholeplasmataceae_bacterium.CDS.991_mRNA, Acholeplasmataceae_bacterium.CDS.991, Acholeplasmataceae_bacterium.CDS.1605, Acholeplasmataceae_bacterium.CDS.497, Acholeplasmataceae_bacterium.CDS.613, Acholeplasmataceae_bacterium.CDS.613_mRNA, Acholeplasmataceae_bacterium.CDS.1621, Acholeplasmataceae_bacterium.CDS.1362_mRNA, Acholeplasmataceae_bacterium.CDS.1362, Acholeplasmataceae_bacterium.CDS.1534_mRNA, Acholeplasmataceae_bacterium.CDS.1037, Acholeplasmataceae_bacterium.CDS.1623, Acholeplasmataceae_bacterium.CDS.1623_mRNA, Acholeplasmataceae_bacterium.CDS.1037_mRNA, Acholeplasmataceae_bacterium.CDS.1534, Acholeplasmataceae_bacterium.CDS.1535_mRNA, Acholeplasmataceae_bacterium.CDS.1535, Acholeplasmataceae_bacterium.CDS.611, Acholeplasmataceae_bacterium.CDS.611_mRNA